filtered-Reactions.tbl (DriesClose/Validation-PaRMMoSaHN): 10-cis-heptadecenoyl-CoA degradation (yeast)
Organism: an organism or community that the file does not name
5 reactions and 1 gene.

1. acyl-CoA oxidase (octadecanoyl-CoA), peroxisomal, EC 1.3.3.6
   H+ + O2 + strcoa -> H2O2 + (2E)-Octadecenoyl-CoA  (cytosol)
   Genes: KMAKEL_15255

2. acyl-CoA oxidase (hexadecanoyl-CoA), peroxisomal, EC 1.3.3.6
   O2 + Palmitoyl-CoA -> H2O2 + (2E)-Hexadecenoyl-CoA  (cytosol)
   Genes: KMAKEL_15255

3. acyl-CoA oxidase, EC 1.3.3.6
   O2 + Myristoyl-CoA -> H2O2 + (2E)-Tetradecenoyl-CoA  (cytosol)
   Genes: KMAKEL_15255

4. acyl-CoA oxidase (dodecanoyl-CoA), peroxisomal, EC 1.3.3.6
   O2 + Lauroyl-CoA -> H2O2 + (2E)-Dodecenoyl-CoA  (cytosol)
   Genes: KMAKEL_15255

5. acyl-CoA oxidase (decanoyl-CoA), peroxisomal, EC 1.3.3.6
   O2 + Decanoyl-CoA -> H2O2 + (2E)-Decenoyl-CoA  (cytosol)
   Genes: KMAKEL_15255